One subsystem of C_beijerinckii_791 (DriesClose/Validation-PaRMMoSaHN), a genome-scale metabolic model of an organism or community that the file does not name: 3 reactions and 3 genes.

reaction | equation | compartment | EC | gene rule | PMID
cyclohexanol:NAD+ oxidoreductase | H+ + NADH + Cyclohexanone <-> NAD + Hexalin | cytosol | 1.1.1.245 | HFBJIN_05825 | -
Phenylethylalcohol:NAD+ oxidoreductase | NAD + 2-phenylethanol <-> H+ + NADH + alpha-Tolualdehyde | cytosol | 1.1.1.1 | HFBJIN_01535 or HFBJIN_08115 | -
4-Hydroxyphenylethanol:NAD+ oxidoreductase | NAD + Tyrosol <-> H+ + NADH + 4-Hydroxyphenylacetaldehyde | cytosol | 1.1.1.1 | HFBJIN_01535 or HFBJIN_08115 | -

Subsystem: salicortin biosynthesis